SRR9220303.asm1 (Gibbons-Lab/2021_microbiome_course_data): Murein Biosynthesis
Organism: an organism or community that the file does not name
5 reactions and 4 genes.
The model file names no subsystems; reactions are grouped by the subsystem or pathway that their identifiers have in BiGG, VMH, KEGG or MetaCyc, so a group may be only a fragment of its pathway.

- H2O + Two linked disacharide pentapeptide and tripeptide murein units (uncrosslinked, middle of chain) => D-Alanine + Two linked disacharide tetrapeptide and tripeptide murein units (uncrosslinked, middle of chain) in the periplasm. Murein D,D-carboxypeptidase (murein5p3p) (periplasm) (EC 3.4.16.4), no gene assigned.
- 2 Undecaprenyl-diphospho-N-acetylmuramoyl-(N-acetylglucosamine)-L-ala-D-glu-meso-2,6-diaminopimeloyl-D-ala-D-ala [cytosol] => 2 H+ [cytosol] + Two linked disacharide pentapeptide murein units (uncrosslinked, middle of chain) [periplasm] + 2 Undecaprenyl diphosphate [cytosol]. Murein polymerizing transglycosylase, encoded by k141_1_73 or k141_1_78 or k141_54_47 or (k141_1_73 and k141_54_47).
- Two linked disacharide pentapeptide murein units (uncrosslinked, middle of chain) => D-Alanine + Two disacharide linked murein units, pentapeptide crosslinked tetrapeptide (A2pm->D-ala) (middle of chain) in the periplasm. Murein crosslinking transpeptidase 1A:(A2pm->D-ala) (periplasm), encoded by k141_1_78 or k141_54_47 or k141_60_17 or (k141_1_78 and k141_60_17).
- H2O + Two disacharide linked murein units, pentapeptide crosslinked tetrapeptide (A2pm->D-ala) (middle of chain) => D-Alanyl-D-alanine + Two disacharide linked murein units, tripeptide crosslinked tetrapeptide (A2pm->D-ala) (middle of chain) in the periplasm. Murein L,D-carboxypeptidase (murein5px4p) (periplasm) (EC 3.4.17.13), no gene assigned.
- Two linked disacharide pentapeptide murein units (uncrosslinked, middle of chain) => D-Alanyl-D-alanine + Two disacharide linked murein units, pentapeptide corsslinked tripeptide (A2pm->A2pm) (middle of chain) in the periplasm. Murein crosslinking transpeptidase 1B:(A2pm->A2pm) (periplasm), encoded by k141_54_47.

Genes: k141_1_78, k141_54_47, k141_60_17, k141_1_73